Pathway: Nucleotide metabolism - Austwickia sp. Fred_18-Q3-R57-64_BATAC.85v2
KEGG pathway aus01232
Organism: Austwickia sp. Fred_18-Q3-R57-64_BATAC.85v2 (Prokaryotes > Bacteria > Actinomycetota > Austwickia)
Projected from a reference pathway through KEGG orthologs, so not all of it need apply to this organism.
Class: Pathway map

[Guanine ribonucleotide biosynthesis, IMP => GDP,GTP (module M00050, complete in this genome)]
(1) IMP => Xanthosine 5'-phosphate. IMP + NAD+ + H2O <=> Xanthosine 5'-phosphate + NADH + H+ (R01130, EC 1.1.1.205). Catalysed by IMP dehydrogenase: IPK37_02700, guaB (IPK37_02710).
(2) Xanthosine 5'-phosphate => GMP. ATP + Xanthosine 5'-phosphate + Ammonia <=> AMP + Diphosphate + GMP (R01230, EC 6.3.5.2). Catalysed by GMP synthase (glutamine-hydrolysing): guaA (IPK37_02675), IPK37_13610. Alternatively: ATP + Xanthosine 5'-phosphate + L-Glutamine + H2O <=> AMP + Diphosphate + GMP + L-Glutamate (R01231, EC 6.3.5.2). Catalysed by GMP synthase (glutamine-hydrolysing): guaA, IPK37_13610.
(3) GMP <=> GDP. ATP + GMP <=> ADP + GDP (R00332, EC 2.7.4.8). Catalysed by guanylate kinase: gmk (IPK37_19365).
(4) GDP <=> GTP. ATP + GDP <=> ADP + GTP (R00330, EC 2.7.4.6). Catalysed by nucleoside-diphosphate kinase: ndk (IPK37_15540).

[Pyrimidine ribonucleotide biosynthesis, UMP => UDP/UTP,CDP/CTP (module M00052, complete in this genome)]
(1) UMP <=> UDP. ATP + UMP <=> ADP + UDP (R00158, EC 2.7.4.22). Catalysed by uridylate kinase: IPK37_00775.
(2) UDP <=> UTP. ATP + UDP <=> ADP + UTP (R00156, EC 2.7.4.6). Catalysed by nucleoside-diphosphate kinase: ndk.
(3) UTP => CTP. ATP + UTP + Ammonia <=> ADP + Orthophosphate + CTP (R00571, EC 6.3.4.2). Catalysed by CTP synthase: IPK37_19670. Alternatively: ATP + UTP + L-Glutamine + H2O <=> ADP + Orthophosphate + CTP + L-Glutamate (R00573, EC 6.3.4.2). Catalysed by CTP synthase: IPK37_19670.
(4) CTP <=> CDP. ATP + CDP <=> ADP + CTP (R00570, EC 2.7.4.6). Catalysed by nucleoside-diphosphate kinase: ndk.

[Adenine ribonucleotide degradation, AMP => Urate (module M00958, complete in this genome)]
(1) AMP => IMP. Reaction R00181. No gene is listed for this step.
(2) IMP => Inosine. IMP + H2O <=> Inosine + Orthophosphate (R01126, EC 3.1.3.5). Catalysed by 5'-nucleotidase: IPK37_11160; 5'-nucleotidase: IPK37_08965.
(3) From the substrate of step 1: AMP => Adenosine. AMP + H2O <=> Adenosine + Orthophosphate (R00183, EC 3.1.3.5). Catalysed by 5'-nucleotidase: IPK37_11160; 5'-nucleotidase: IPK37_08965.
(4) Adenosine => Inosine. Adenosine + H2O <=> Inosine + Ammonia (R01560, EC 3.5.4.4). Catalysed by adenosine deaminase: IPK37_05940, IPK37_13195; purine-nucleoside/S-methyl-5'-thioadenosine phosphorylase / adenosine deaminase: pgeF (IPK37_00260).
(5) Inosine <=> Hypoxanthine. Inosine + Orthophosphate <=> Hypoxanthine + alpha-D-Ribose 1-phosphate (R01863, EC 2.4.2.1). Catalysed by purine-nucleoside phosphorylase: IPK37_02190; purine-nucleoside phosphorylase: deoD (IPK37_09750); purine-nucleoside/S-methyl-5'-thioadenosine phosphorylase / adenosine deaminase: pgeF.
(6) Hypoxanthine => Xanthine. Hypoxanthine + NAD+ + H2O <=> Xanthine + NADH + H+ (R01768, EC 1.17.1.4). Catalysed by xanthine dehydrogenase small subunit: IPK37_01225; xanthine dehydrogenase large subunit: xdhB (IPK37_01220).
(7) Xanthine => Urate. Xanthine + NAD+ + H2O <=> Urate + NADH + H+ (R02103, EC 1.17.1.4). Catalysed by xanthine dehydrogenase small subunit: IPK37_01225; xanthine dehydrogenase large subunit: xdhB.

[Adenine ribonucleotide biosynthesis, IMP => ADP,ATP (module M00049, complete in this genome)]
(1) IMP => N6-(1,2-Dicarboxyethyl)-AMP. GTP + IMP + L-Aspartate <=> GDP + Orthophosphate + N6-(1,2-Dicarboxyethyl)-AMP (R01135, EC 6.3.4.4). Catalysed by adenylosuccinate synthase: IPK37_10565.
(2) N6-(1,2-Dicarboxyethyl)-AMP => AMP. N6-(1,2-Dicarboxyethyl)-AMP <=> Fumarate + AMP (R01083, EC 4.3.2.2). Catalysed by adenylosuccinate lyase: purB (IPK37_08795).
(3) AMP <=> ADP. ATP + AMP <=> 2 ADP (R00127, EC 2.7.4.3). Catalysed by adenylate kinase: IPK37_13395.
(4) ADP <=> ATP. ATP + NDP <=> ADP + Nucleoside triphosphate (R00331, EC 2.7.4.6). Catalysed by nucleoside-diphosphate kinase: ndk.

[Guanine ribonucleotide degradation, GMP => Urate (module M00959, complete in this genome)]
(1) GMP => Guanosine. GMP + H2O <=> Guanosine + Orthophosphate (R01227, EC 3.1.3.5). Catalysed by 5'-nucleotidase: IPK37_11160; 5'-nucleotidase: IPK37_08965.
(2) Guanosine <=> Guanine. Guanosine + Orthophosphate <=> Guanine + alpha-D-Ribose 1-phosphate (R02147, EC 2.4.2.1). Catalysed by purine-nucleoside phosphorylase: IPK37_02190; purine-nucleoside phosphorylase: deoD; purine-nucleoside/S-methyl-5'-thioadenosine phosphorylase / adenosine deaminase: pgeF.
(3) Guanine => Xanthine. Guanine + H2O <=> Xanthine + Ammonia (R01676, EC 3.5.4.3). Catalysed by guanine deaminase: IPK37_00590.
(4) Xanthine => Urate. Reaction R02103 (IPK37_01225, xdhB), as in step 7 of module M00958.

[Deoxyribonucleotide biosynthesis, ADP/GDP/CDP/UDP => dATP/dGTP/dCTP/dUTP (module M00053, partly present)]
(1) ADP => dADP. dADP + Thioredoxin disulfide + H2O <=> Thioredoxin + ADP (R02017, EC 1.17.4.1). Catalysed by ribonucleoside-diphosphate reductase alpha chain: IPK37_15940.
(2) dADP <=> dATP. ATP + dADP <=> ADP + dATP (R01137, EC 2.7.4.6). Catalysed by nucleoside-diphosphate kinase: ndk.
(3) New starting compound: GDP => dGDP. dGDP + Thioredoxin disulfide + H2O <=> GDP + Thioredoxin (R02019, EC 1.17.4.1). Catalysed by ribonucleoside-diphosphate reductase alpha chain: IPK37_15940.
(4) dGDP <=> dGTP. ATP + dGDP <=> ADP + dGTP (R01857, EC 2.7.4.6). Catalysed by nucleoside-diphosphate kinase: ndk.
(5) New starting compound: CDP => dCDP. dCDP + Thioredoxin disulfide + H2O <=> Thioredoxin + CDP (R02024, EC 1.17.4.1). Catalysed by ribonucleoside-diphosphate reductase alpha chain: IPK37_15940.
(6) dCDP <=> dCTP. ATP + dCDP <=> ADP + dCTP (R02326, EC 2.7.4.6). Catalysed by nucleoside-diphosphate kinase: ndk.
(7) New starting compound: UDP <=> dUDP. dUDP + Thioredoxin disulfide + H2O <=> Thioredoxin + UDP (R02018, EC 1.17.4.1). Catalysed by ribonucleoside-diphosphate reductase alpha chain: IPK37_15940.
(8) dUDP <=> dUTP. ATP + dUDP <=> ADP + dUTP (R02331, EC 2.7.4.6). Catalysed by nucleoside-diphosphate kinase: ndk.

[Pyrimidine deoxyribonucleotide biosynthesis, UDP => dTTP (module M00938, partly present)]
(1) UDP <=> dUDP. Reaction R02018 (IPK37_15940), as in step 7 of module M00053.
(2) dUDP <=> dUTP. Reaction R02331 (ndk), as in step 8 of module M00053.
(3) dUTP => dUMP. dUTP + H2O <=> dUMP + Diphosphate (R02100, EC 3.6.1.23). Catalysed by dUTP diphosphatase: dut (IPK37_18780).
(4) dUMP => dTMP. dUMP + 5,10-Methylenetetrahydrofolate <=> Dihydrofolate + dTMP (R02101, EC 2.1.1.45). Catalysed by thymidylate synthase: IPK37_15680.
(5) dTMP => dTDP. ATP + dTMP <=> ADP + dTDP (R02094, EC 2.7.4.9). Catalysed by dTMP kinase: tmk (IPK37_03355).
(6) dTDP <=> dTTP. ATP + dTDP <=> ADP + dTTP (R02093, EC 2.7.4.6). Catalysed by nucleoside-diphosphate kinase: ndk.

[Further reactions]
  Adenine <=> AMP. AMP + Diphosphate <=> Adenine + 5-Phospho-alpha-D-ribose 1-diphosphate (R00190, EC 2.4.2.7). Catalysed by adenine phosphoribosyltransferase: IPK37_17050.
  Hypoxanthine => IMP. IMP + Diphosphate <=> Hypoxanthine + 5-Phospho-alpha-D-ribose 1-diphosphate (R01132, EC 2.4.2.8). Catalysed by hypoxanthine phosphoribosyltransferase: hpt (IPK37_03210).
  GMP => IMP. IMP + Ammonia + NADP+ <=> GMP + NADPH + H+ (R01134, EC 1.7.1.7). Catalysed by GMP reductase: IPK37_18495.
  dGTP => Deoxyguanosine. dGTP + H2O <=> Deoxyguanosine + Triphosphate (R01856, EC 3.1.5.1). Catalysed by dGTPase: IPK37_16465.
  dGMP => Deoxyguanosine. dGMP + H2O <=> Deoxyguanosine + Orthophosphate (R01968, EC 3.1.3.5). Catalysed by 5'-nucleotidase: IPK37_11160; 5'-nucleotidase: IPK37_08965.
  Deoxyguanosine <=> Guanine. Deoxyguanosine + Orthophosphate <=> Guanine + 2-Deoxy-D-ribose 1-phosphate (R01969, EC 2.4.2.1). Catalysed by purine-nucleoside phosphorylase: IPK37_02190; purine-nucleoside phosphorylase: deoD.
  Guanine => GMP. GMP + Diphosphate <=> Guanine + 5-Phospho-alpha-D-ribose 1-diphosphate (R01229, EC 2.4.2.8). Catalysed by hypoxanthine phosphoribosyltransferase: hpt.
  dGMP <=> dGDP. ATP + dGMP <=> ADP + dGDP (R02090, EC 2.7.4.8). Catalysed by guanylate kinase: gmk.
  Uracil => UMP. UMP + Diphosphate <=> Uracil + 5-Phospho-alpha-D-ribose 1-diphosphate (R00966, EC 2.4.2.9). Catalysed by uracil phosphoribosyltransferase: upp (IPK37_04125); pyrimidine operon attenuation protein / uracil phosphoribosyltransferase: pyrR (IPK37_19415).
  UMP => Uridine. UMP + H2O <=> Uridine + Orthophosphate (R00963, EC 3.1.3.5). Catalysed by 5'-nucleotidase: IPK37_11160; 5'-nucleotidase: IPK37_08965.
  CMP => Cytidine. CMP + H2O <=> Cytidine + Orthophosphate (R00511, EC 3.1.3.5). Catalysed by 5'-nucleotidase: IPK37_11160; 5'-nucleotidase: IPK37_08965.
  CMP <=> CDP. ATP + CMP <=> ADP + CDP (R00512, EC 2.7.4.25). Catalysed by CMP/dCMP kinase: cmk (IPK37_17110).
  Cytidine => Uridine. Cytidine + H2O <=> Uridine + Ammonia (R01878, EC 3.5.4.5). Catalysed by cytidine deaminase: IPK37_02285.
  dCMP => dUMP. dCMP + H2O <=> dUMP + Ammonia (R01663, EC 3.5.4.12). Catalysed by dCMP deaminase: IPK37_13600.
  dUMP => dUDP. ATP + dUMP <=> ADP + dUDP (R02098, EC 2.7.4.9). Catalysed by dTMP kinase: tmk.
  dUMP => Deoxyuridine. dUMP + H2O <=> Deoxyuridine + Orthophosphate (R02102, EC 3.1.3.5). Catalysed by 5'-nucleotidase: IPK37_11160; 5'-nucleotidase: IPK37_08965.
  dCMP => Deoxycytidine. dCMP + H2O <=> Deoxycytidine + Orthophosphate (R01664, EC 3.1.3.5). Catalysed by 5'-nucleotidase: IPK37_11160; 5'-nucleotidase: IPK37_08965.
  dCMP <=> dCDP. ATP + dCMP <=> ADP + dCDP (R01665, EC 2.7.4.25). Catalysed by CMP/dCMP kinase: cmk.
  Deoxycytidine => Deoxyuridine. Deoxycytidine + H2O <=> Deoxyuridine + Ammonia (R02485, EC 3.5.4.5). Catalysed by cytidine deaminase: IPK37_02285.
  dCTP => dUTP. dCTP + H2O <=> dUTP + Ammonia (R02325, EC 3.5.4.13). Catalysed by dCTP deaminase: IPK37_04560.
  dTMP => Thymidine. dTMP + H2O <=> Thymidine + Orthophosphate (R01569, EC 3.1.3.5). Catalysed by 5'-nucleotidase: IPK37_11160; 5'-nucleotidase: IPK37_08965.
  Thymidine <=> Thymine. Thymidine + Orthophosphate <=> Thymine + 2-Deoxy-D-ribose 1-phosphate (R01570, EC 2.4.2.4). Catalysed by thymidine phosphorylase: IPK37_02255.
  dTTP => dTMP. dTTP + H2O <=> dTMP + Diphosphate (R11323, EC 3.6.1.-). Catalysed by nucleoside triphosphate pyrophosphatase: maf (IPK37_02130).
  Adenosine <=> Adenine. Adenosine + Orthophosphate <=> Adenine + alpha-D-Ribose 1-phosphate (R01561, EC 2.4.2.1). Catalysed by purine-nucleoside phosphorylase: IPK37_02190; purine-nucleoside phosphorylase: deoD; purine-nucleoside/S-methyl-5'-thioadenosine phosphorylase / adenosine deaminase: pgeF.
  Xanthine => Xanthosine 5'-phosphate. Xanthosine 5'-phosphate + Diphosphate <=> Xanthine + 5-Phospho-alpha-D-ribose 1-diphosphate (R02142, EC 2.4.2.8). Catalysed by hypoxanthine phosphoribosyltransferase: hpt.
  Xanthosine 5'-phosphate => Xanthosine. Xanthosine 5'-phosphate + H2O <=> Xanthosine + Orthophosphate (R02719, EC 3.1.3.5). Catalysed by 5'-nucleotidase: IPK37_11160; 5'-nucleotidase: IPK37_08965.
  Xanthosine <=> Xanthine. Xanthosine + Orthophosphate <=> Xanthine + alpha-D-Ribose 1-phosphate (R02297, EC 2.4.2.1). Catalysed by purine-nucleoside phosphorylase: IPK37_02190; purine-nucleoside phosphorylase: deoD.
  UTP => UMP. UTP + H2O <=> UMP + Diphosphate (R00662, EC 3.6.1.-). Catalysed by nucleoside triphosphate pyrophosphatase: maf.
  CTP => CMP. CTP + H2O <=> CMP + Diphosphate (R00515, EC 3.6.1.-). Catalysed by nucleoside triphosphate pyrophosphatase: maf.
  XTP => Xanthosine 5'-phosphate. XTP + H2O <=> Xanthosine 5'-phosphate + Diphosphate (R02720, EC 3.6.1.66). Catalysed by XTP/dITP diphosphohydrolase: rdgB (IPK37_14900).
  dIDP <=> dITP. ATP + dIDP <=> ADP + dITP (R03530, EC 2.7.4.6). Catalysed by nucleoside-diphosphate kinase: ndk.
  dITP => 2'-Deoxyinosine 5'-phosphate. dITP + H2O <=> 2'-Deoxyinosine 5'-phosphate + Diphosphate (R03531, EC 3.6.1.66). Catalysed by XTP/dITP diphosphohydrolase: rdgB.
  2'-Deoxyinosine 5'-phosphate => Deoxyinosine. 2'-Deoxyinosine 5'-phosphate + H2O <=> Deoxyinosine + Orthophosphate (R12958, EC 3.1.3.5). Catalysed by 5'-nucleotidase: IPK37_11160; 5'-nucleotidase: IPK37_08965.
  Deoxyinosine <=> Hypoxanthine. Deoxyinosine + Orthophosphate <=> Hypoxanthine + 2-Deoxy-D-ribose 1-phosphate (R02748, EC 2.4.2.1). Catalysed by purine-nucleoside phosphorylase: IPK37_02190; purine-nucleoside phosphorylase: deoD.
  IDP <=> ITP. ATP + IDP <=> ADP + ITP (R00722, EC 2.7.4.6). Catalysed by nucleoside-diphosphate kinase: ndk.
  dAMP <=> dADP. ATP + dAMP <=> ADP + dADP (R01547, EC 2.7.4.3). Catalysed by adenylate kinase: IPK37_13395.
  dAMP => Deoxyadenosine. dAMP + H2O <=> Deoxyadenosine + Orthophosphate (R02088, EC 3.1.3.5). Catalysed by 5'-nucleotidase: IPK37_11160; 5'-nucleotidase: IPK37_08965.
  Deoxyadenosine => Deoxyinosine. Deoxyadenosine + H2O <=> Deoxyinosine + Ammonia (R02556, EC 3.5.4.4). Catalysed by adenosine deaminase: IPK37_05940, IPK37_13195.
  Deoxyadenosine <=> Adenine. Deoxyadenosine + Orthophosphate <=> Adenine + 2-Deoxy-D-ribose 1-phosphate (R02557, EC 2.4.2.1). Catalysed by purine-nucleoside phosphorylase: IPK37_02190; purine-nucleoside phosphorylase: deoD.

[Modules complete in this genome]
  Adenine ribonucleotide biosynthesis, IMP => ADP,ATP (M00049)
  Guanine ribonucleotide biosynthesis, IMP => GDP,GTP (M00050)
  Pyrimidine ribonucleotide biosynthesis, UMP => UDP/UTP,CDP/CTP (M00052)
  Guanine ribonucleotide degradation, GMP => Urate (M00959)
  Adenine ribonucleotide degradation, AMP => Urate (M00958)
